Thiamine metabolism in Orientia tsutsugamushi str. Boryong
Subsystem of KBase model GCF_000063545.1, a genome-scale metabolic model of Orientia tsutsugamushi str. Boryong. It holds 4 reactions.
The model file names no subsystems; reactions are grouped by the subsystem or pathway that their identifiers have in BiGG, VMH, KEGG or MetaCyc, so a group may be only a fragment of its pathway.

reaction | equation | compartment | EC | gene rule | PMID
ATP:4-amino-2-methyl-5-phosphomethylpyrimidine phosphotransferase | ATP + H+ + 4-Amino-5-phosphomethyl-2-methylpyrimidine => ADP + 4-Amino-2-methyl-5-diphosphomethylpyrimidine | cytosol | 2.7.4.7 | - | -
2-methyl-4-amino-5-hydroxymethylpyrimidine-diphosphate:4-methyl-5-(2-phosphoethyl)-thiazole 2-methyl-4-aminopyridine-5-methenyltransferase | 4-Methyl-5--2-phosphoethyl-thiazole + 4-Amino-2-methyl-5-diphosphomethylpyrimidine => PPi + Thiamine phosphate | cytosol | 2.5.1.3 | - | -
ATP:thiamin-phosphate phosphotransferase | ATP + H+ + Thiamine phosphate => ADP + TPP | cytosol | 2.7.4.16 | - | -
1-Deoxy-D-xylulose-5-phosphate pyruvate-lyase (carboxylating) | Pyruvate + H+ + Glyceraldehyde3-phosphate => CO2 + 1-deoxy-D-xylulose5-phosphate | cytosol | 2.2.1.7 | - | -